# De Novo Triacylglycerol Biosynthesis TG(18:1(11Z)/16:1(9Z)/20:4(5Z,8Z,11Z,14Z)) (SMP0021803, PW022678)

Organism: Homo sapiens
Category: Metabolic

## Summary
A triglyceride (TG, triacylglycerol, TAG, or triacylglyceride) is an ester derived from glycerol and three fatty acids. Triglycerides are the main constituents of body fat in humans and other animals, as well as vegetable fat. They are also present in the blood to enable the bidirectional transference of adipose fat and blood glucose from the liver, and are a major component of human skin oils. (Wikipedia) De novo biosynthesis of triglycerides is also known as the phosphatidic acid pathway, and it is mainly associated with the liver and adipose tissue. All membrane-localized enzymes are coloured dark green in the image. First, dihydroxyacetone phosphate (or glycerone phosphate) from glycolysis is used by the cytosolic enzyme glycerol-3-phosphate dehydrogenase [NAD(+)] to synthesize sn-glycerol 3-phosphate. Second, the mitochondrial outer membrane enzyme glycerol-3-phosphate acyltransferase esterifies an acyl-group to the sn-1 position of sn-glycerol 3-phosphate to form 1-acyl-sn-glycerol 3-phosphate (lysophosphatidic acid or LPA). The next three steps are localized to the endoplasmic reticulum membrane. The enzyme 1-acyl-sn-glycerol-3-phosphate acyltransferase converts LPA into phosphatidic acid (1,2-diacyl-sn-glycerol 3-phosphate) by esterifying an acyl-group to the sn-2 position of the glycerol backbone. Next, magnesium-dependent phosphatidate phosphatase catalyzes the conversion of phosphatidic acid into diacylglycerol. Last, the enzyme diacylglycerol O-acyltransferase synthesizes triacylglycerol from diacylglycerol and a fatty acyl-CoA.

## Reactions
1. NADH + Dihydroxyacetone phosphate + Hydrogen Ion => NAD + Glycerol 3-phosphate; catalysed by Glycerol-3-phosphate dehydrogenase [NAD(+)], cytoplasmic (GPD1)
2. Glycerol 3-phosphate + cis-Vaccenoyl-CoA => Coenzyme A + LPA(18:1(11Z)/0:0); catalysed by Glycerol-3-phosphate acyltransferase 1, mitochondrial (GPAM)
3. Palmitoleyl-CoA + LPA(18:1(11Z)/0:0) => Coenzyme A + PA(18:1(11Z)/16:1(9Z)); catalysed by 1-acyl-sn-glycerol-3-phosphate acyltransferase alpha (AGPAT1)
4. Water + PA(18:1(11Z)/16:1(9Z)) => DG(18:1(11Z)/16:1(9Z)/0:0) + Phosphate; catalysed by Phosphatidate phosphatase LPIN1 (LPIN1)
5. Arachidonyl-CoA + DG(18:1(11Z)/16:1(9Z)/0:0) => Coenzyme A + TG(18:1(11Z)/16:1(9Z)/20:4(5Z,8Z,11Z,14Z)); catalysed by Diacylglycerol O-acyltransferase 1 (DGAT1)

## Linked pathways
Glycolysis via Dihydroxyacetone phosphate

## Proteins
Glycerol-3-phosphate acyltransferase 1, mitochondrial (GPAM, Q9HCL2); Glycerol-3-phosphate dehydrogenase [NAD(+)], cytoplasmic (GPD1, P21695); 1-acyl-sn-glycerol-3-phosphate acyltransferase alpha (AGPAT1, Q99943); Diacylglycerol O-acyltransferase 1 (DGAT1, O75907); Phosphatidate phosphatase LPIN1 (LPIN1, Q14693)

## Metabolites
Arachidonyl-CoA; Coenzyme A; DG(18:1(11Z)/16:1(9Z)/0:0); Dihydroxyacetone phosphate; Glycerol 3-phosphate; Hydrogen Ion; LPA(18:1(11Z)/0:0); NAD; NADH; PA(18:1(11Z)/16:1(9Z)); Palmitoleyl-CoA; Phosphate; TG(18:1(11Z)/16:1(9Z)/20:4(5Z,8Z,11Z,14Z)); Water; cis-Vaccenoyl-CoA

## References
PMID 18238778, PMID 21873652, PMID 16214399, PMID 8944226, PMID 24549054, PMID 7772607, PMID 14702039, PMID 17974005